One subsystem of iSBO_1134 (pascalaldo/bigg_models_data), a genome-scale metabolic model of an organism or community that the file does not name: 40 reactions and 62 genes.

1. cytochrome oxidase bd (ubiquinol-8: 2 protons) (periplasm)
   2 H+ [cytosol] + Ubiquinol-8 [cytosol] + 0.5 O2 [cytosol] => 2 H+ [periplasm] + H2O [cytosol] + Ubiquinone-8 [cytosol]
   Genes: SBO_2253 and SBO_2252

2. cytochrome oxidase bo3 (ubiquinol-8: 4 protons) (periplasm)
   4 H+ [cytosol] + Ubiquinol-8 [cytosol] + 0.5 O2 [cytosol] => 4 H+ [periplasm] + H2O [cytosol] + Ubiquinone-8 [cytosol]
   Genes: SBO_0323 and SBO_0324 and SBO_0325 and SBO_0326

3. formate dehydrogenase (quinone-8) (periplasm)
   2 H+ [cytosol] + Ubiquinone-8 [cytosol] + Formate [periplasm] => H+ [periplasm] + Ubiquinol-8 [cytosol] + CO2 [periplasm]
   Genes: (SBO_3906 and SBO_3907 and SBO_1583) or (SBO_1583 and SBO_1582 and SBO_1581)

4. glycerol-3-phosphate dehydrogenase (ubiquinone-8)
   Ubiquinone-8 + Glycerol 3-phosphate => Ubiquinol-8 + Dihydroxyacetone phosphate  (cytosol)
   Genes: (SBO_2053 and SBO_2052 and SBO_2051) or SBO_3414

5. Glucose dehydrogenase (ubiquinone-8 as acceptor) (periplasm)
   H2O [periplasm] + Ubiquinone-8 [cytosol] + D-Glucose [periplasm] => H+ [periplasm] + D-Gluconate [periplasm] + Ubiquinol-8 [cytosol]
   Genes: SBO_0113 or SBO_0733

6. hydrogenase (ubiquinone-8: 2 protons) (periplasm)
   2 H+ [cytosol] + H2 [cytosol] + Ubiquinone-8 [cytosol] => 2 H+ [periplasm] + Ubiquinol-8 [cytosol]
   Genes: (SBO_2259 and SBO_2258 and SBO_2257) or (SBO_2869 and SBO_2868 and SBO_2867 and SBO_2866)

7. L-Lactate dehydrogenase (ubiquinone)
   Ubiquinone-8 + L-Lactate => Pyruvate + Ubiquinol-8  (cytosol)
   Genes: SBO_3610

8. pyruvate oxidase
   H2O + Pyruvate + Ubiquinone-8 => Ubiquinol-8 + CO2 + Acetate  (cytosol)
   Genes: SBO_0804

9. D-lactate dehydrogenase
   D-Lactate + Ubiquinone-8 => Pyruvate + Ubiquinol-8  (cytosol)
   Genes: SBO_1011

10. NADH dehydrogenase (ubiquinone-8 & 3 protons) (periplasm), EC 1.6.5.3
   4 H+ [cytosol] + Ubiquinone-8 [cytosol] + NADH [cytosol] => 3 H+ [periplasm] + Ubiquinol-8 [cytosol] + NAD+ [cytosol]
   Genes: SBO_2309 and SBO_2310 and SBO_2311 and SBO_2312 and SBO_2313 and SBO_2314 and SBO_2315 and SBO_2316 and SBO_2317 and SBO_2318 and SBO_2319 and SBO_2320 and SBO_2321

11. NADH dehydrogenase (ubiquinone-8 )
   H+ + Ubiquinone-8 + NADH => Ubiquinol-8 + NAD+  (cytosol)
   Genes: SBO_1952

12. NADPH Quinone Reductase (Ubiquinone-8)
   H+ + NADPH + Ubiquinone-8 => Ubiquinol-8 + NADP+  (cytosol)
   Genes: SBO_2886

13. NAD transhydrogenase, EC 1.6.1.1, 1.6.1.2, 1.6.1.3
   NADPH + NAD+ => NADH + NADP+  (cytosol)
   Genes: SBO_3981 or (SBO_1534 and SBO_1533)

14. Nitrate reductase (Ubiquinol-8) (periplasm)
   2 H+ [cytosol] + Nitrate [cytosol] + Ubiquinol-8 [cytosol] => 2 H+ [periplasm] + H2O [cytosol] + Nitrite [cytosol] + Ubiquinone-8 [cytosol]
   Genes: SBO_1842 and SBO_1841 and SBO_1840 and SBO_1839

15. nitrite Reductase (NADH), EC 1.7.1.15, 1.7.1.4
   Nitrite + 5 H+ + 3 NADH => 2 H2O + Ammonium + 3 NAD+  (cytosol)
   Genes: SBO_3347 and SBO_3348

16. polyphosphate kinase
   ATP + Diphosphate <=> Inorganic triphosphate + ADP  (cytosol)
   Genes: SBO_2522

17. polyphosphate kinase
   Phosphate + ATP <=> Diphosphate + ADP  (cytosol)
   Genes: SBO_2522

18. quinol monooxygenase (Ubiquinol-8)
   Ubiquinol-8 + 2 O2 => 2 H+ + 2 Superoxide anion + Ubiquinone-8  (cytosol)
   Genes: SBO_2887

19. succinate dehydrogenase (irreversible)
   Ubiquinone-8 + Succinate => Fumarate + Ubiquinol-8  (cytosol)
   Genes: SBO_0579 and SBO_0580 and SBO_0581 and SBO_0582

20. NAD(P) transhydrogenase (periplasm), EC 1.6.1.1
   2 H+ [periplasm] + NADH [cytosol] + NADP+ [cytosol] => 2 H+ [cytosol] + NADPH [cytosol] + NAD+ [cytosol]
   Genes: SBO_1534 and SBO_1533

21. thioredoxin reductase (NADPH), EC 1.6.4.5, 1.8.1.9
   H+ + NADPH + Oxidized thioredoxin => Reduced thioredoxin + NADP+  (cytosol)
   Genes: (SBO_3791 and SBO_0821) or (SBO_0821 and SBO_2614)

22. cytochrome oxidase bd (menaquinol-8: 2 protons) (periplasm)
   2 H+ [cytosol] + 0.5 O2 [cytosol] + Menaquinol 8 [cytosol] => 2 H+ [periplasm] + H2O [cytosol] + Menaquinone 8 [cytosol]
   Genes: SBO_2253 and SBO_2252

23. Formate Dehydrogenase (menaquinone-8) (periplasm)
   2 H+ [cytosol] + Formate [periplasm] + Menaquinone 8 [cytosol] => H+ [periplasm] + CO2 [periplasm] + Menaquinol 8 [cytosol]
   Genes: (SBO_1583 and SBO_1582 and SBO_1581) or (SBO_3906 and SBO_3907 and SBO_1583)

24. Dimethyl sulfoxide reductase (Menaquinol 8) (periplasm)
   Dimethyl sulfoxide [periplasm] + Menaquinol 8 [cytosol] => H2O [periplasm] + Dimethyl sulfide [periplasm] + Menaquinone 8 [cytosol]
   Genes: torZ and torY

25. glycerol-3-phosphate dehydrogenase (menaquinone-8)
   Menaquinone 8 + Glycerol 3-phosphate => Dihydroxyacetone phosphate + Menaquinol 8  (cytosol)
   Genes: SBO_2053 and SBO_2052 and SBO_2051

26. Nitrate reductase (Menaquinol-8) (periplasm)
   2 H+ [cytosol] + Nitrate [cytosol] + Menaquinol 8 [cytosol] => 2 H+ [periplasm] + H2O [cytosol] + Nitrite [cytosol] + Menaquinone 8 [cytosol]
   Genes: SBO_1842 and SBO_1841 and SBO_1840 and SBO_1839

27. Hydrogenase (menaquinone8: 2 protons) (periplasm)
   2 H+ [cytosol] + H2 [cytosol] + Menaquinone 8 [cytosol] => 2 H+ [periplasm] + Menaquinol 8 [cytosol]
   Genes: (SBO_2259 and SBO_2258 and SBO_2257) or (SBO_2869 and SBO_2868 and SBO_2867 and SBO_2866)

28. quinol monooxygenase (menaquinol 8)
   2 O2 + Menaquinol 8 => 2 H+ + 2 Superoxide anion + Menaquinone 8  (cytosol)
   Genes: SBO_2887

29. L-Lactate dehydrogenase (menaquinone)
   Menaquinone 8 + L-Lactate => Pyruvate + Menaquinol 8  (cytosol)
   Genes: SBO_3610

30. Trimethylamine N-oxide reductase (menaquinol 8) (periplasm)
   H+ [periplasm] + Trimethylamine N-oxide [periplasm] + Menaquinol 8 [cytosol] => H2O [periplasm] + trimethylamine [periplasm] + Menaquinone 8 [cytosol]
   Genes: torZ and torY

31. NADH dehydrogenase (menaquinone-8 & 0 protons)
   H+ + Menaquinone 8 + NADH => Menaquinol 8 + NAD+  (cytosol)
   Genes: SBO_1952

32. NADH dehydrogenase (menaquinone-8 & 3 protons) (periplasm), EC 1.6.5.3
   4 H+ [cytosol] + Menaquinone 8 [cytosol] + NADH [cytosol] => 3 H+ [periplasm] + Menaquinol 8 [cytosol] + NAD+ [cytosol]
   Genes: SBO_2309 and SBO_2310 and SBO_2311 and SBO_2312 and SBO_2313 and SBO_2314 and SBO_2315 and SBO_2316 and SBO_2317 and SBO_2318 and SBO_2319 and SBO_2320 and SBO_2321

33. NADPH Quinone Reductase (Menaquinone-8)
   H+ + NADPH + Menaquinone 8 => NADP+ + Menaquinol 8  (cytosol)
   Genes: SBO_2886

34. Dimethyl sulfoxide reductase (Demethylmenaquinol 8) (periplasm)
   2-Demethylmenaquinol 8 [cytosol] + Dimethyl sulfoxide [periplasm] => H2O [periplasm] + Dimethyl sulfide [periplasm] + 2-Demethylmenaquinone 8 [cytosol]
   Genes: torZ and torY

35. glycerol-3-phosphate dehydrogenase (demethylmenaquinone-8), EC 1.1.99.5
   2-Demethylmenaquinone 8 + Glycerol 3-phosphate => 2-Demethylmenaquinol 8 + Dihydroxyacetone phosphate  (cytosol)
   Genes: SBO_2053 and SBO_2052 and SBO_2051

36. Trimethylamine N-oxide reductase (demethylmenaquinol 8) (periplasm)
   H+ [periplasm] + Trimethylamine N-oxide [periplasm] + 2-Demethylmenaquinol 8 [cytosol] => H2O [periplasm] + trimethylamine [periplasm] + 2-Demethylmenaquinone 8 [cytosol]
   Genes: torZ and torY

37. Hydrogenase (Demethylmenaquinone-8: 2 protons) (periplasm), EC 1.18.99.1
   2 H+ [cytosol] + H2 [cytosol] + 2-Demethylmenaquinone 8 [cytosol] => 2 H+ [periplasm] + 2-Demethylmenaquinol 8 [cytosol]
   Genes: (SBO_2259 and SBO_2258 and SBO_2257) or (SBO_2869 and SBO_2868 and SBO_2867 and SBO_2866)

38. NADH dehydrogenase (demethylmenaquinone-8 & 3 protons) (periplasm), EC 1.6.5.3
   4 H+ [cytosol] + 2-Demethylmenaquinone 8 [cytosol] + NADH [cytosol] => 3 H+ [periplasm] + 2-Demethylmenaquinol 8 [cytosol] + NAD+ [cytosol]
   Genes: SBO_2309 and SBO_2310 and SBO_2311 and SBO_2312 and SBO_2313 and SBO_2314 and SBO_2315 and SBO_2316 and SBO_2317 and SBO_2318 and SBO_2319 and SBO_2320 and SBO_2321

39. NADH dehydrogenase (demethylmenaquinone-8 & 0 protons)
   H+ + 2-Demethylmenaquinone 8 + NADH => 2-Demethylmenaquinol 8 + NAD+  (cytosol)
   Genes: SBO_1952

40. NADPH Quinone Reductase (2-Demethylmenaquinone-8)
   H+ + NADPH + 2-Demethylmenaquinone 8 => 2-Demethylmenaquinol 8 + NADP+  (cytosol)
   Genes: SBO_2886

Genes: SBO_2253, SBO_2252, SBO_0323, SBO_0324, SBO_0325, SBO_0326, torZ, torY, SBO_3906, SBO_3907, SBO_1583, SBO_1582, SBO_1581, SBO_2053, SBO_2052, SBO_2051, SBO_3414, SBO_0113, SBO_0733, SBO_2259, SBO_2258, SBO_2257, SBO_2869, SBO_2868, SBO_2867, SBO_2866, SBO_3610, SBO_1011, SBO_1952, SBO_2309, SBO_2310, SBO_2311, SBO_2312, SBO_2313, SBO_2314, SBO_2315, SBO_2316, SBO_2317, SBO_2318, SBO_2319, SBO_2320, SBO_2321, SBO_2886, SBO_3981, SBO_1534, SBO_1533, SBO_1842, SBO_1841, SBO_1840, SBO_1839, SBO_3347, SBO_3348, SBO_0804, SBO_2522, SBO_2887, SBO_0579, SBO_0580, SBO_0581, SBO_0582, SBO_3791, SBO_0821, SBO_2614

Subsystem: Oxidative Phosphorylation